One subsystem of Model Exported from COBRA Toolbox (emilpaulitz/PCM), a genome-scale metabolic model of an organism or community that the file does not name: 1231 reactions and 67 genes (part 9 of 46).

- 2 H2O, water [chloroplast] + 4 H+, proton [chloroplast] + 4 Photon [chloroplast] + 2 Plastoquinone-9 [chloroplast] + 0.0101535 prot_G00236 [chloroplast] + 0.00851752 prot_G00247 [chloroplast] + 0.0043989 prot_G00294 [chloroplast] + 0.00585607 prot_G00357 [chloroplast] + 0.00411388 prot_G00602 [chloroplast] + 0.00354605 prot_G00645 [chloroplast] + 0.00334461 prot_G00899 [chloroplast] + 0.00721216 prot_G00996 [chloroplast] + 0.0106338 prot_G01424 [chloroplast] + 0.0033811 prot_G01591 [chloroplast] + 0.0115563 prot_G01681 [chloroplast] + 0.0170967 prot_G01712 [chloroplast] + 0.0266649 prot_G01722 [chloroplast] + 0.0144323 prot_P56761 [chloroplast] + 0.00342562 prot_P56779 [chloroplast] + 0.00150243 prot_P56781 [chloroplast] + 0.0025454 prot_P56782 [chloroplast] + 0.00239724 prot_P56790 [chloroplast] + 0.00163125 prot_P60129 [chloroplast] + 0.00139477 prot_P61839 [chloroplast] + 0.00161446 prot_P62095 [chloroplast] + 0.00152104 prot_P62100 [chloroplast] + 0.00138054 prot_P62109 [chloroplast] + 0.00172321 prot_P62113 [chloroplast] -> O2, oxygen [chloroplast] + 4 H+, proton [thylakoidLumen] + 2 Plastoquinol-9 [chloroplast]. photosystem II (EC 1.10.3.9), encoded by ATSah_0_CG10340 and ATSah_0_CG10620 and ATSah_0_CG10880 and ATSah_0_CG10990 and ATSah_0_1G15510 and ATSah_0_1G42560 and ATSah_0_1G60130 and ATSah_0_1G70900 and ATSah_0_2G15380 and ATSah_0_2G30860 and ATSah_0_3G30240 and ATSah_0_4G29200 and ATSah_0_5G64760 and AtCg00070 and AtCg00080 and AtCg00220 and AtCg00270 and AtCg00300 and AtCg00550 and AtCg00560 and AtCg00570 and AtCg00580 and AtCg00690 and AtCg00700.
- 2 H2O, water [chloroplast] + 4 H+, proton [chloroplast] + 4 Photon [chloroplast] + 2 Plastoquinone-9 [chloroplast] + 0.0101535 prot_G00236 [chloroplast] + 0.00851752 prot_G00247 [chloroplast] + 0.0043989 prot_G00294 [chloroplast] + 0.00585607 prot_G00357 [chloroplast] + 0.00411388 prot_G00602 [chloroplast] + 0.00354605 prot_G00645 [chloroplast] + 0.00334461 prot_G00899 [chloroplast] + 0.00721216 prot_G00996 [chloroplast] + 0.0106338 prot_G01424 [chloroplast] + 0.0266649 prot_G01579 [chloroplast] + 0.0170967 prot_G01606 [chloroplast] + 0.0118793 prot_G01662 [chloroplast] + 0.0033811 prot_G01673 [chloroplast] + 0.0144323 prot_P56761 [chloroplast] + 0.00342562 prot_P56779 [chloroplast] + 0.00150243 prot_P56781 [chloroplast] + 0.0025454 prot_P56782 [chloroplast] + 0.00239724 prot_P56790 [chloroplast] + 0.00163125 prot_P60129 [chloroplast] + 0.00139477 prot_P61839 [chloroplast] + 0.00161446 prot_P62095 [chloroplast] + 0.00152104 prot_P62100 [chloroplast] + 0.00138054 prot_P62109 [chloroplast] + 0.00172321 prot_P62113 [chloroplast] -> O2, oxygen [chloroplast] + 4 H+, proton [thylakoidLumen] + 2 Plastoquinol-9 [chloroplast]. photosystem II (EC 1.10.3.9), encoded by ATSah_0_CG10150 and ATSah_0_CG10480 and ATSah_0_CG11090 and ATSah_0_CG11100 and ATSah_0_1G15510 and ATSah_0_1G42560 and ATSah_0_1G60130 and ATSah_0_1G70900 and ATSah_0_2G15380 and ATSah_0_2G30860 and ATSah_0_3G30240 and ATSah_0_4G29200 and ATSah_0_5G64760 and AtCg00070 and AtCg00080 and AtCg00220 and AtCg00270 and AtCg00300 and AtCg00550 and AtCg00560 and AtCg00570 and AtCg00580 and AtCg00690 and AtCg00700.
- 2 H2O, water [chloroplast] + 4 H+, proton [chloroplast] + 4 Photon [chloroplast] + 2 Plastoquinone-9 [chloroplast] + 0.0101535 prot_G00236 [chloroplast] + 0.00851752 prot_G00247 [chloroplast] + 0.0043989 prot_G00294 [chloroplast] + 0.00585607 prot_G00357 [chloroplast] + 0.00411388 prot_G00602 [chloroplast] + 0.00354605 prot_G00645 [chloroplast] + 0.00334461 prot_G00899 [chloroplast] + 0.00721216 prot_G00996 [chloroplast] + 0.0106338 prot_G01424 [chloroplast] + 0.0266649 prot_G01579 [chloroplast] + 0.0170967 prot_G01606 [chloroplast] + 0.0115563 prot_G01681 [chloroplast] + 0.0033811 prot_G01701 [chloroplast] + 0.0144323 prot_P56761 [chloroplast] + 0.00342562 prot_P56779 [chloroplast] + 0.00150243 prot_P56781 [chloroplast] + 0.0025454 prot_P56782 [chloroplast] + 0.00239724 prot_P56790 [chloroplast] + 0.00163125 prot_P60129 [chloroplast] + 0.00139477 prot_P61839 [chloroplast] + 0.00161446 prot_P62095 [chloroplast] + 0.00152104 prot_P62100 [chloroplast] + 0.00138054 prot_P62109 [chloroplast] + 0.00172321 prot_P62113 [chloroplast] -> O2, oxygen [chloroplast] + 4 H+, proton [thylakoidLumen] + 2 Plastoquinol-9 [chloroplast]. photosystem II (EC 1.10.3.9), encoded by ATSah_0_CG10340 and ATSah_0_CG10480 and ATSah_0_CG10890 and ATSah_0_CG11090 and ATSah_0_1G15510 and ATSah_0_1G42560 and ATSah_0_1G60130 and ATSah_0_1G70900 and ATSah_0_2G15380 and ATSah_0_2G30860 and ATSah_0_3G30240 and ATSah_0_4G29200 and ATSah_0_5G64760 and AtCg00070 and AtCg00080 and AtCg00220 and AtCg00270 and AtCg00300 and AtCg00550 and AtCg00560 and AtCg00570 and AtCg00580 and AtCg00690 and AtCg00700.
- 2 H2O, water [chloroplast] + 4 H+, proton [chloroplast] + 4 Photon [chloroplast] + 2 Plastoquinone-9 [chloroplast] + 0.0101535 prot_G00236 [chloroplast] + 0.00851752 prot_G00247 [chloroplast] + 0.0043989 prot_G00294 [chloroplast] + 0.00585607 prot_G00357 [chloroplast] + 0.00411388 prot_G00602 [chloroplast] + 0.00354605 prot_G00645 [chloroplast] + 0.00334461 prot_G00899 [chloroplast] + 0.00721216 prot_G00996 [chloroplast] + 0.0106338 prot_G01424 [chloroplast] + 0.0266649 prot_G01579 [chloroplast] + 0.0033811 prot_G01673 [chloroplast] + 0.0115563 prot_G01681 [chloroplast] + 0.0170967 prot_G01712 [chloroplast] + 0.0144323 prot_P56761 [chloroplast] + 0.00342562 prot_P56779 [chloroplast] + 0.00150243 prot_P56781 [chloroplast] + 0.0025454 prot_P56782 [chloroplast] + 0.00239724 prot_P56790 [chloroplast] + 0.00163125 prot_P60129 [chloroplast] + 0.00139477 prot_P61839 [chloroplast] + 0.00161446 prot_P62095 [chloroplast] + 0.00152104 prot_P62100 [chloroplast] + 0.00138054 prot_P62109 [chloroplast] + 0.00172321 prot_P62113 [chloroplast] -> O2, oxygen [chloroplast] + 4 H+, proton [thylakoidLumen] + 2 Plastoquinol-9 [chloroplast]. photosystem II (EC 1.10.3.9), encoded by ATSah_0_CG10340 and ATSah_0_CG10480 and ATSah_0_CG10880 and ATSah_0_CG11100 and ATSah_0_1G15510 and ATSah_0_1G42560 and ATSah_0_1G60130 and ATSah_0_1G70900 and ATSah_0_2G15380 and ATSah_0_2G30860 and ATSah_0_3G30240 and ATSah_0_4G29200 and ATSah_0_5G64760 and AtCg00070 and AtCg00080 and AtCg00220 and AtCg00270 and AtCg00300 and AtCg00550 and AtCg00560 and AtCg00570 and AtCg00580 and AtCg00690 and AtCg00700.
- 2 H2O, water [chloroplast] + 4 H+, proton [chloroplast] + 4 Photon [chloroplast] + 2 Plastoquinone-9 [chloroplast] + 0.0101535 prot_G00236 [chloroplast] + 0.00851752 prot_G00247 [chloroplast] + 0.0043989 prot_G00294 [chloroplast] + 0.00585607 prot_G00357 [chloroplast] + 0.00411388 prot_G00602 [chloroplast] + 0.00354605 prot_G00645 [chloroplast] + 0.00334461 prot_G00899 [chloroplast] + 0.00721216 prot_G00996 [chloroplast] + 0.0106338 prot_G01424 [chloroplast] + 0.0266649 prot_G01579 [chloroplast] + 0.0033811 prot_G01591 [chloroplast] + 0.0170967 prot_G01637 [chloroplast] + 0.0115563 prot_G01681 [chloroplast] + 0.0144323 prot_P56761 [chloroplast] + 0.00342562 prot_P56779 [chloroplast] + 0.00150243 prot_P56781 [chloroplast] + 0.0025454 prot_P56782 [chloroplast] + 0.00239724 prot_P56790 [chloroplast] + 0.00163125 prot_P60129 [chloroplast] + 0.00139477 prot_P61839 [chloroplast] + 0.00161446 prot_P62095 [chloroplast] + 0.00152104 prot_P62100 [chloroplast] + 0.00138054 prot_P62109 [chloroplast] + 0.00172321 prot_P62113 [chloroplast] -> O2, oxygen [chloroplast] + 4 H+, proton [thylakoidLumen] + 2 Plastoquinol-9 [chloroplast]. photosystem II (EC 1.10.3.9), encoded by ATSah_0_CG10340 and ATSah_0_CG10480 and ATSah_0_CG10980 and ATSah_0_CG10990 and ATSah_0_1G15510 and ATSah_0_1G42560 and ATSah_0_1G60130 and ATSah_0_1G70900 and ATSah_0_2G15380 and ATSah_0_2G30860 and ATSah_0_3G30240 and ATSah_0_4G29200 and ATSah_0_5G64760 and AtCg00070 and AtCg00080 and AtCg00220 and AtCg00270 and AtCg00300 and AtCg00550 and AtCg00560 and AtCg00570 and AtCg00580 and AtCg00690 and AtCg00700.
- 2 H2O, water [chloroplast] + 4 H+, proton [chloroplast] + 4 Photon [chloroplast] + 2 Plastoquinone-9 [chloroplast] + 0.0101535 prot_G00236 [chloroplast] + 0.00851752 prot_G00247 [chloroplast] + 0.0043989 prot_G00294 [chloroplast] + 0.00585607 prot_G00357 [chloroplast] + 0.00411388 prot_G00602 [chloroplast] + 0.00354605 prot_G00645 [chloroplast] + 0.00334461 prot_G00899 [chloroplast] + 0.00721216 prot_G00996 [chloroplast] + 0.0106338 prot_G01424 [chloroplast] + 0.0170967 prot_G01606 [chloroplast] + 0.0118793 prot_G01662 [chloroplast] + 0.0033811 prot_G01701 [chloroplast] + 0.0266649 prot_G01737 [chloroplast] + 0.0144323 prot_P56761 [chloroplast] + 0.00342562 prot_P56779 [chloroplast] + 0.00150243 prot_P56781 [chloroplast] + 0.0025454 prot_P56782 [chloroplast] + 0.00239724 prot_P56790 [chloroplast] + 0.00163125 prot_P60129 [chloroplast] + 0.00139477 prot_P61839 [chloroplast] + 0.00161446 prot_P62095 [chloroplast] + 0.00152104 prot_P62100 [chloroplast] + 0.00138054 prot_P62109 [chloroplast] + 0.00172321 prot_P62113 [chloroplast] -> O2, oxygen [chloroplast] + 4 H+, proton [thylakoidLumen] + 2 Plastoquinol-9 [chloroplast]. photosystem II (EC 1.10.3.9), encoded by ATSah_0_CG10150 and ATSah_0_CG10660 and ATSah_0_CG10890 and ATSah_0_CG11090 and ATSah_0_1G15510 and ATSah_0_1G42560 and ATSah_0_1G60130 and ATSah_0_1G70900 and ATSah_0_2G15380 and ATSah_0_2G30860 and ATSah_0_3G30240 and ATSah_0_4G29200 and ATSah_0_5G64760 and AtCg00070 and AtCg00080 and AtCg00220 and AtCg00270 and AtCg00300 and AtCg00550 and AtCg00560 and AtCg00570 and AtCg00580 and AtCg00690 and AtCg00700.
- 2 H2O, water [chloroplast] + 4 H+, proton [chloroplast] + 4 Photon [chloroplast] + 2 Plastoquinone-9 [chloroplast] + 0.0101535 prot_G00236 [chloroplast] + 0.00851752 prot_G00247 [chloroplast] + 0.0043989 prot_G00294 [chloroplast] + 0.00585607 prot_G00357 [chloroplast] + 0.00411388 prot_G00602 [chloroplast] + 0.00354605 prot_G00645 [chloroplast] + 0.00334461 prot_G00899 [chloroplast] + 0.00721216 prot_G00996 [chloroplast] + 0.0106338 prot_G01424 [chloroplast] + 0.0118793 prot_G01662 [chloroplast] + 0.0033811 prot_G01673 [chloroplast] + 0.0170967 prot_G01712 [chloroplast] + 0.0266649 prot_G01737 [chloroplast] + 0.0144323 prot_P56761 [chloroplast] + 0.00342562 prot_P56779 [chloroplast] + 0.00150243 prot_P56781 [chloroplast] + 0.0025454 prot_P56782 [chloroplast] + 0.00239724 prot_P56790 [chloroplast] + 0.00163125 prot_P60129 [chloroplast] + 0.00139477 prot_P61839 [chloroplast] + 0.00161446 prot_P62095 [chloroplast] + 0.00152104 prot_P62100 [chloroplast] + 0.00138054 prot_P62109 [chloroplast] + 0.00172321 prot_P62113 [chloroplast] -> O2, oxygen [chloroplast] + 4 H+, proton [thylakoidLumen] + 2 Plastoquinol-9 [chloroplast]. photosystem II (EC 1.10.3.9), encoded by ATSah_0_CG10150 and ATSah_0_CG10660 and ATSah_0_CG10880 and ATSah_0_CG11100 and ATSah_0_1G15510 and ATSah_0_1G42560 and ATSah_0_1G60130 and ATSah_0_1G70900 and ATSah_0_2G15380 and ATSah_0_2G30860 and ATSah_0_3G30240 and ATSah_0_4G29200 and ATSah_0_5G64760 and AtCg00070 and AtCg00080 and AtCg00220 and AtCg00270 and AtCg00300 and AtCg00550 and AtCg00560 and AtCg00570 and AtCg00580 and AtCg00690 and AtCg00700.
- 2 H2O, water [chloroplast] + 4 H+, proton [chloroplast] + 4 Photon [chloroplast] + 2 Plastoquinone-9 [chloroplast] + 0.0101535 prot_G00236 [chloroplast] + 0.00851752 prot_G00247 [chloroplast] + 0.0043989 prot_G00294 [chloroplast] + 0.00585607 prot_G00357 [chloroplast] + 0.00411388 prot_G00602 [chloroplast] + 0.00354605 prot_G00645 [chloroplast] + 0.00334461 prot_G00899 [chloroplast] + 0.00721216 prot_G00996 [chloroplast] + 0.0106338 prot_G01424 [chloroplast] + 0.0033811 prot_G01591 [chloroplast] + 0.0170967 prot_G01637 [chloroplast] + 0.0118793 prot_G01719 [chloroplast] + 0.0266649 prot_G01737 [chloroplast] + 0.0144323 prot_P56761 [chloroplast] + 0.00342562 prot_P56779 [chloroplast] + 0.00150243 prot_P56781 [chloroplast] + 0.0025454 prot_P56782 [chloroplast] + 0.00239724 prot_P56790 [chloroplast] + 0.00163125 prot_P60129 [chloroplast] + 0.00139477 prot_P61839 [chloroplast] + 0.00161446 prot_P62095 [chloroplast] + 0.00152104 prot_P62100 [chloroplast] + 0.00138054 prot_P62109 [chloroplast] + 0.00172321 prot_P62113 [chloroplast] -> O2, oxygen [chloroplast] + 4 H+, proton [thylakoidLumen] + 2 Plastoquinol-9 [chloroplast]. photosystem II (EC 1.10.3.9), encoded by ATSah_0_CG10660 and ATSah_0_CG10980 and ATSah_0_CG10990 and ATSah_0_CG11620 and ATSah_0_1G15510 and ATSah_0_1G42560 and ATSah_0_1G60130 and ATSah_0_1G70900 and ATSah_0_2G15380 and ATSah_0_2G30860 and ATSah_0_3G30240 and ATSah_0_4G29200 and ATSah_0_5G64760 and AtCg00070 and AtCg00080 and AtCg00220 and AtCg00270 and AtCg00300 and AtCg00550 and AtCg00560 and AtCg00570 and AtCg00580 and AtCg00690 and AtCg00700.
- 2 H2O, water [chloroplast] + 4 H+, proton [chloroplast] + 4 Photon [chloroplast] + 2 Plastoquinone-9 [chloroplast] + 0.0101535 prot_G00236 [chloroplast] + 0.00851752 prot_G00247 [chloroplast] + 0.0043989 prot_G00294 [chloroplast] + 0.00585607 prot_G00357 [chloroplast] + 0.00411388 prot_G00602 [chloroplast] + 0.00354605 prot_G00645 [chloroplast] + 0.00334461 prot_G00899 [chloroplast] + 0.00721216 prot_G00996 [chloroplast] + 0.0106338 prot_G01424 [chloroplast] + 0.0033811 prot_G01591 [chloroplast] + 0.0170967 prot_G01606 [chloroplast] + 0.0266649 prot_G01623 [chloroplast] + 0.0118793 prot_G01662 [chloroplast] + 0.0144323 prot_P56761 [chloroplast] + 0.00342562 prot_P56779 [chloroplast] + 0.00150243 prot_P56781 [chloroplast] + 0.0025454 prot_P56782 [chloroplast] + 0.00239724 prot_P56790 [chloroplast] + 0.00163125 prot_P60129 [chloroplast] + 0.00139477 prot_P61839 [chloroplast] + 0.00161446 prot_P62095 [chloroplast] + 0.00152104 prot_P62100 [chloroplast] + 0.00138054 prot_P62109 [chloroplast] + 0.00172321 prot_P62113 [chloroplast] -> O2, oxygen [chloroplast] + 4 H+, proton [thylakoidLumen] + 2 Plastoquinol-9 [chloroplast]. photosystem II (EC 1.10.3.9), encoded by ATSah_0_CG10150 and ATSah_0_CG10560 and ATSah_0_CG10990 and ATSah_0_CG11090 and ATSah_0_1G15510 and ATSah_0_1G42560 and ATSah_0_1G60130 and ATSah_0_1G70900 and ATSah_0_2G15380 and ATSah_0_2G30860 and ATSah_0_3G30240 and ATSah_0_4G29200 and ATSah_0_5G64760 and AtCg00070 and AtCg00080 and AtCg00220 and AtCg00270 and AtCg00300 and AtCg00550 and AtCg00560 and AtCg00570 and AtCg00580 and AtCg00690 and AtCg00700.
- 2 H2O, water [chloroplast] + 4 H+, proton [chloroplast] + 4 Photon [chloroplast] + 2 Plastoquinone-9 [chloroplast] + 0.0101535 prot_G00236 [chloroplast] + 0.00851752 prot_G00247 [chloroplast] + 0.0043989 prot_G00294 [chloroplast] + 0.00585607 prot_G00357 [chloroplast] + 0.00411388 prot_G00602 [chloroplast] + 0.00354605 prot_G00645 [chloroplast] + 0.00334461 prot_G00899 [chloroplast] + 0.00721216 prot_G00996 [chloroplast] + 0.0106338 prot_G01424 [chloroplast] + 0.0266649 prot_G01623 [chloroplast] + 0.0170967 prot_G01637 [chloroplast] + 0.0118793 prot_G01662 [chloroplast] + 0.0033811 prot_G01673 [chloroplast] + 0.0144323 prot_P56761 [chloroplast] + 0.00342562 prot_P56779 [chloroplast] + 0.00150243 prot_P56781 [chloroplast] + 0.0025454 prot_P56782 [chloroplast] + 0.00239724 prot_P56790 [chloroplast] + 0.00163125 prot_P60129 [chloroplast] + 0.00139477 prot_P61839 [chloroplast] + 0.00161446 prot_P62095 [chloroplast] + 0.00152104 prot_P62100 [chloroplast] + 0.00138054 prot_P62109 [chloroplast] + 0.00172321 prot_P62113 [chloroplast] -> O2, oxygen [chloroplast] + 4 H+, proton [thylakoidLumen] + 2 Plastoquinol-9 [chloroplast]. photosystem II (EC 1.10.3.9), encoded by ATSah_0_CG10150 and ATSah_0_CG10560 and ATSah_0_CG10980 and ATSah_0_CG11100 and ATSah_0_1G15510 and ATSah_0_1G42560 and ATSah_0_1G60130 and ATSah_0_1G70900 and ATSah_0_2G15380 and ATSah_0_2G30860 and ATSah_0_3G30240 and ATSah_0_4G29200 and ATSah_0_5G64760 and AtCg00070 and AtCg00080 and AtCg00220 and AtCg00270 and AtCg00300 and AtCg00550 and AtCg00560 and AtCg00570 and AtCg00580 and AtCg00690 and AtCg00700.
- 2 H2O, water [chloroplast] + 4 H+, proton [chloroplast] + 4 Photon [chloroplast] + 2 Plastoquinone-9 [chloroplast] + 0.0101535 prot_G00236 [chloroplast] + 0.00851752 prot_G00247 [chloroplast] + 0.0043989 prot_G00294 [chloroplast] + 0.00585607 prot_G00357 [chloroplast] + 0.00411388 prot_G00602 [chloroplast] + 0.00354605 prot_G00645 [chloroplast] + 0.00334461 prot_G00899 [chloroplast] + 0.00721216 prot_G00996 [chloroplast] + 0.0106338 prot_G01424 [chloroplast] + 0.0170967 prot_G01606 [chloroplast] + 0.0266649 prot_G01623 [chloroplast] + 0.0033811 prot_G01673 [chloroplast] + 0.0118793 prot_G01704 [chloroplast] + 0.0144323 prot_P56761 [chloroplast] + 0.00342562 prot_P56779 [chloroplast] + 0.00150243 prot_P56781 [chloroplast] + 0.0025454 prot_P56782 [chloroplast] + 0.00239724 prot_P56790 [chloroplast] + 0.00163125 prot_P60129 [chloroplast] + 0.00139477 prot_P61839 [chloroplast] + 0.00161446 prot_P62095 [chloroplast] + 0.00152104 prot_P62100 [chloroplast] + 0.00138054 prot_P62109 [chloroplast] + 0.00172321 prot_P62113 [chloroplast] -> O2, oxygen [chloroplast] + 4 H+, proton [thylakoidLumen] + 2 Plastoquinol-9 [chloroplast]. photosystem II (EC 1.10.3.9), encoded by ATSah_0_CG10040 and ATSah_0_CG10560 and ATSah_0_CG11090 and ATSah_0_CG11100 and ATSah_0_1G15510 and ATSah_0_1G42560 and ATSah_0_1G60130 and ATSah_0_1G70900 and ATSah_0_2G15380 and ATSah_0_2G30860 and ATSah_0_3G30240 and ATSah_0_4G29200 and ATSah_0_5G64760 and AtCg00070 and AtCg00080 and AtCg00220 and AtCg00270 and AtCg00300 and AtCg00550 and AtCg00560 and AtCg00570 and AtCg00580 and AtCg00690 and AtCg00700.
- 2 H2O, water [chloroplast] + 4 H+, proton [chloroplast] + 4 Photon [chloroplast] + 2 Plastoquinone-9 [chloroplast] + 0.0101535 prot_G00236 [chloroplast] + 0.00851752 prot_G00247 [chloroplast] + 0.0043989 prot_G00294 [chloroplast] + 0.00585607 prot_G00357 [chloroplast] + 0.00411388 prot_G00602 [chloroplast] + 0.00354605 prot_G00645 [chloroplast] + 0.00334461 prot_G00899 [chloroplast] + 0.00721216 prot_G00996 [chloroplast] + 0.0106338 prot_G01424 [chloroplast] + 0.0033811 prot_G01591 [chloroplast] + 0.0170967 prot_G01637 [chloroplast] + 0.0118793 prot_G01662 [chloroplast] + 0.0266649 prot_G01737 [chloroplast] + 0.0144323 prot_P56761 [chloroplast] + 0.00342562 prot_P56779 [chloroplast] + 0.00150243 prot_P56781 [chloroplast] + 0.0025454 prot_P56782 [chloroplast] + 0.00239724 prot_P56790 [chloroplast] + 0.00163125 prot_P60129 [chloroplast] + 0.00139477 prot_P61839 [chloroplast] + 0.00161446 prot_P62095 [chloroplast] + 0.00152104 prot_P62100 [chloroplast] + 0.00138054 prot_P62109 [chloroplast] + 0.00172321 prot_P62113 [chloroplast] -> O2, oxygen [chloroplast] + 4 H+, proton [thylakoidLumen] + 2 Plastoquinol-9 [chloroplast]. photosystem II (EC 1.10.3.9), encoded by ATSah_0_CG10150 and ATSah_0_CG10660 and ATSah_0_CG10980 and ATSah_0_CG10990 and ATSah_0_1G15510 and ATSah_0_1G42560 and ATSah_0_1G60130 and ATSah_0_1G70900 and ATSah_0_2G15380 and ATSah_0_2G30860 and ATSah_0_3G30240 and ATSah_0_4G29200 and ATSah_0_5G64760 and AtCg00070 and AtCg00080 and AtCg00220 and AtCg00270 and AtCg00300 and AtCg00550 and AtCg00560 and AtCg00570 and AtCg00580 and AtCg00690 and AtCg00700.
- 2 H2O, water [chloroplast] + 4 H+, proton [chloroplast] + 4 Photon [chloroplast] + 2 Plastoquinone-9 [chloroplast] + 0.0101535 prot_G00236 [chloroplast] + 0.00851752 prot_G00247 [chloroplast] + 0.0043989 prot_G00294 [chloroplast] + 0.00585607 prot_G00357 [chloroplast] + 0.00411388 prot_G00602 [chloroplast] + 0.00354605 prot_G00645 [chloroplast] + 0.00334461 prot_G00899 [chloroplast] + 0.00721216 prot_G00996 [chloroplast] + 0.0106338 prot_G01424 [chloroplast] + 0.0033811 prot_G01591 [chloroplast] + 0.0170967 prot_G01606 [chloroplast] + 0.0118793 prot_G01704 [chloroplast] + 0.0266649 prot_G01737 [chloroplast] + 0.0144323 prot_P56761 [chloroplast] + 0.00342562 prot_P56779 [chloroplast] + 0.00150243 prot_P56781 [chloroplast] + 0.0025454 prot_P56782 [chloroplast] + 0.00239724 prot_P56790 [chloroplast] + 0.00163125 prot_P60129 [chloroplast] + 0.00139477 prot_P61839 [chloroplast] + 0.00161446 prot_P62095 [chloroplast] + 0.00152104 prot_P62100 [chloroplast] + 0.00138054 prot_P62109 [chloroplast] + 0.00172321 prot_P62113 [chloroplast] -> O2, oxygen [chloroplast] + 4 H+, proton [thylakoidLumen] + 2 Plastoquinol-9 [chloroplast]. photosystem II (EC 1.10.3.9), encoded by ATSah_0_CG10040 and ATSah_0_CG10660 and ATSah_0_CG10990 and ATSah_0_CG11090 and ATSah_0_1G15510 and ATSah_0_1G42560 and ATSah_0_1G60130 and ATSah_0_1G70900 and ATSah_0_2G15380 and ATSah_0_2G30860 and ATSah_0_3G30240 and ATSah_0_4G29200 and ATSah_0_5G64760 and AtCg00070 and AtCg00080 and AtCg00220 and AtCg00270 and AtCg00300 and AtCg00550 and AtCg00560 and AtCg00570 and AtCg00580 and AtCg00690 and AtCg00700.
- 2 H2O, water [chloroplast] + 4 H+, proton [chloroplast] + 4 Photon [chloroplast] + 2 Plastoquinone-9 [chloroplast] + 0.0101535 prot_G00236 [chloroplast] + 0.00851752 prot_G00247 [chloroplast] + 0.0043989 prot_G00294 [chloroplast] + 0.00585607 prot_G00357 [chloroplast] + 0.00411388 prot_G00602 [chloroplast] + 0.00354605 prot_G00645 [chloroplast] + 0.00334461 prot_G00899 [chloroplast] + 0.00721216 prot_G00996 [chloroplast] + 0.0106338 prot_G01424 [chloroplast] + 0.0170967 prot_G01637 [chloroplast] + 0.0033811 prot_G01673 [chloroplast] + 0.0118793 prot_G01704 [chloroplast] + 0.0266649 prot_G01737 [chloroplast] + 0.0144323 prot_P56761 [chloroplast] + 0.00342562 prot_P56779 [chloroplast] + 0.00150243 prot_P56781 [chloroplast] + 0.0025454 prot_P56782 [chloroplast] + 0.00239724 prot_P56790 [chloroplast] + 0.00163125 prot_P60129 [chloroplast] + 0.00139477 prot_P61839 [chloroplast] + 0.00161446 prot_P62095 [chloroplast] + 0.00152104 prot_P62100 [chloroplast] + 0.00138054 prot_P62109 [chloroplast] + 0.00172321 prot_P62113 [chloroplast] -> O2, oxygen [chloroplast] + 4 H+, proton [thylakoidLumen] + 2 Plastoquinol-9 [chloroplast]. photosystem II (EC 1.10.3.9), encoded by ATSah_0_CG10040 and ATSah_0_CG10660 and ATSah_0_CG10980 and ATSah_0_CG11100 and ATSah_0_1G15510 and ATSah_0_1G42560 and ATSah_0_1G60130 and ATSah_0_1G70900 and ATSah_0_2G15380 and ATSah_0_2G30860 and ATSah_0_3G30240 and ATSah_0_4G29200 and ATSah_0_5G64760 and AtCg00070 and AtCg00080 and AtCg00220 and AtCg00270 and AtCg00300 and AtCg00550 and AtCg00560 and AtCg00570 and AtCg00580 and AtCg00690 and AtCg00700.
- 2 H2O, water [chloroplast] + 4 H+, proton [chloroplast] + 4 Photon [chloroplast] + 2 Plastoquinone-9 [chloroplast] + 0.0101535 prot_G00236 [chloroplast] + 0.00851752 prot_G00247 [chloroplast] + 0.0043989 prot_G00294 [chloroplast] + 0.00585607 prot_G00357 [chloroplast] + 0.00411388 prot_G00602 [chloroplast] + 0.00354605 prot_G00645 [chloroplast] + 0.00334461 prot_G00899 [chloroplast] + 0.00721216 prot_G00996 [chloroplast] + 0.0106338 prot_G01424 [chloroplast] + 0.0115563 prot_G01681 [chloroplast] + 0.0033811 prot_G01701 [chloroplast] + 0.0170967 prot_G01712 [chloroplast] + 0.0266649 prot_G01737 [chloroplast] + 0.0144323 prot_P56761 [chloroplast] + 0.00342562 prot_P56779 [chloroplast] + 0.00150243 prot_P56781 [chloroplast] + 0.0025454 prot_P56782 [chloroplast] + 0.00239724 prot_P56790 [chloroplast] + 0.00163125 prot_P60129 [chloroplast] + 0.00139477 prot_P61839 [chloroplast] + 0.00161446 prot_P62095 [chloroplast] + 0.00152104 prot_P62100 [chloroplast] + 0.00138054 prot_P62109 [chloroplast] + 0.00172321 prot_P62113 [chloroplast] -> O2, oxygen [chloroplast] + 4 H+, proton [thylakoidLumen] + 2 Plastoquinol-9 [chloroplast]. photosystem II (EC 1.10.3.9), encoded by ATSah_0_CG10340 and ATSah_0_CG10660 and ATSah_0_CG10880 and ATSah_0_CG10890 and ATSah_0_1G15510 and ATSah_0_1G42560 and ATSah_0_1G60130 and ATSah_0_1G70900 and ATSah_0_2G15380 and ATSah_0_2G30860 and ATSah_0_3G30240 and ATSah_0_4G29200 and ATSah_0_5G64760 and AtCg00070 and AtCg00080 and AtCg00220 and AtCg00270 and AtCg00300 and AtCg00550 and AtCg00560 and AtCg00570 and AtCg00580 and AtCg00690 and AtCg00700.
- 2 H2O, water [chloroplast] + 4 H+, proton [chloroplast] + 4 Photon [chloroplast] + 2 Plastoquinone-9 [chloroplast] + 0.0101535 prot_G00236 [chloroplast] + 0.00851752 prot_G00247 [chloroplast] + 0.0043989 prot_G00294 [chloroplast] + 0.00585607 prot_G00357 [chloroplast] + 0.00411388 prot_G00602 [chloroplast] + 0.00354605 prot_G00645 [chloroplast] + 0.00334461 prot_G00899 [chloroplast] + 0.00721216 prot_G00996 [chloroplast] + 0.0106338 prot_G01424 [chloroplast] + 0.0266649 prot_G01623 [chloroplast] + 0.0170967 prot_G01637 [chloroplast] + 0.0115563 prot_G01681 [chloroplast] + 0.0033811 prot_G01701 [chloroplast] + 0.0144323 prot_P56761 [chloroplast] + 0.00342562 prot_P56779 [chloroplast] + 0.00150243 prot_P56781 [chloroplast] + 0.0025454 prot_P56782 [chloroplast] + 0.00239724 prot_P56790 [chloroplast] + 0.00163125 prot_P60129 [chloroplast] + 0.00139477 prot_P61839 [chloroplast] + 0.00161446 prot_P62095 [chloroplast] + 0.00152104 prot_P62100 [chloroplast] + 0.00138054 prot_P62109 [chloroplast] + 0.00172321 prot_P62113 [chloroplast] -> O2, oxygen [chloroplast] + 4 H+, proton [thylakoidLumen] + 2 Plastoquinol-9 [chloroplast]. photosystem II (EC 1.10.3.9), encoded by ATSah_0_CG10340 and ATSah_0_CG10560 and ATSah_0_CG10890 and ATSah_0_CG10980 and ATSah_0_1G15510 and ATSah_0_1G42560 and ATSah_0_1G60130 and ATSah_0_1G70900 and ATSah_0_2G15380 and ATSah_0_2G30860 and ATSah_0_3G30240 and ATSah_0_4G29200 and ATSah_0_5G64760 and AtCg00070 and AtCg00080 and AtCg00220 and AtCg00270 and AtCg00300 and AtCg00550 and AtCg00560 and AtCg00570 and AtCg00580 and AtCg00690 and AtCg00700.
- 2 H2O, water [chloroplast] + 4 H+, proton [chloroplast] + 4 Photon [chloroplast] + 2 Plastoquinone-9 [chloroplast] + 0.0101535 prot_G00236 [chloroplast] + 0.00851752 prot_G00247 [chloroplast] + 0.0043989 prot_G00294 [chloroplast] + 0.00585607 prot_G00357 [chloroplast] + 0.00411388 prot_G00602 [chloroplast] + 0.00354605 prot_G00645 [chloroplast] + 0.00334461 prot_G00899 [chloroplast] + 0.00721216 prot_G00996 [chloroplast] + 0.0106338 prot_G01424 [chloroplast] + 0.0033811 prot_G01591 [chloroplast] + 0.0266649 prot_G01623 [chloroplast] + 0.0115563 prot_G01681 [chloroplast] + 0.0170967 prot_G01712 [chloroplast] + 0.0144323 prot_P56761 [chloroplast] + 0.00342562 prot_P56779 [chloroplast] + 0.00150243 prot_P56781 [chloroplast] + 0.0025454 prot_P56782 [chloroplast] + 0.00239724 prot_P56790 [chloroplast] + 0.00163125 prot_P60129 [chloroplast] + 0.00139477 prot_P61839 [chloroplast] + 0.00161446 prot_P62095 [chloroplast] + 0.00152104 prot_P62100 [chloroplast] + 0.00138054 prot_P62109 [chloroplast] + 0.00172321 prot_P62113 [chloroplast] -> O2, oxygen [chloroplast] + 4 H+, proton [thylakoidLumen] + 2 Plastoquinol-9 [chloroplast]. photosystem II (EC 1.10.3.9), encoded by ATSah_0_CG10340 and ATSah_0_CG10560 and ATSah_0_CG10880 and ATSah_0_CG10990 and ATSah_0_1G15510 and ATSah_0_1G42560 and ATSah_0_1G60130 and ATSah_0_1G70900 and ATSah_0_2G15380 and ATSah_0_2G30860 and ATSah_0_3G30240 and ATSah_0_4G29200 and ATSah_0_5G64760 and AtCg00070 and AtCg00080 and AtCg00220 and AtCg00270 and AtCg00300 and AtCg00550 and AtCg00560 and AtCg00570 and AtCg00580 and AtCg00690 and AtCg00700.
- 2 H2O, water [chloroplast] + 4 H+, proton [chloroplast] + 4 Photon [chloroplast] + 2 Plastoquinone-9 [chloroplast] + 0.0101535 prot_G00236 [chloroplast] + 0.00851752 prot_G00247 [chloroplast] + 0.0043989 prot_G00294 [chloroplast] + 0.00585607 prot_G00357 [chloroplast] + 0.00411388 prot_G00602 [chloroplast] + 0.00354605 prot_G00645 [chloroplast] + 0.00334461 prot_G00899 [chloroplast] + 0.00721216 prot_G00996 [chloroplast] + 0.0106338 prot_G01424 [chloroplast] + 0.0170967 prot_G01606 [chloroplast] + 0.0118793 prot_G01662 [chloroplast] + 0.0033811 prot_G01701 [chloroplast] + 0.0266649 prot_G01722 [chloroplast] + 0.0144323 prot_P56761 [chloroplast] + 0.00342562 prot_P56779 [chloroplast] + 0.00150243 prot_P56781 [chloroplast] + 0.0025454 prot_P56782 [chloroplast] + 0.00239724 prot_P56790 [chloroplast] + 0.00163125 prot_P60129 [chloroplast] + 0.00139477 prot_P61839 [chloroplast] + 0.00161446 prot_P62095 [chloroplast] + 0.00152104 prot_P62100 [chloroplast] + 0.00138054 prot_P62109 [chloroplast] + 0.00172321 prot_P62113 [chloroplast] -> O2, oxygen [chloroplast] + 4 H+, proton [thylakoidLumen] + 2 Plastoquinol-9 [chloroplast]. photosystem II (EC 1.10.3.9), encoded by ATSah_0_CG10150 and ATSah_0_CG10620 and ATSah_0_CG10890 and ATSah_0_CG11090 and ATSah_0_1G15510 and ATSah_0_1G42560 and ATSah_0_1G60130 and ATSah_0_1G70900 and ATSah_0_2G15380 and ATSah_0_2G30860 and ATSah_0_3G30240 and ATSah_0_4G29200 and ATSah_0_5G64760 and AtCg00070 and AtCg00080 and AtCg00220 and AtCg00270 and AtCg00300 and AtCg00550 and AtCg00560 and AtCg00570 and AtCg00580 and AtCg00690 and AtCg00700.
- 2 H2O, water [chloroplast] + 4 H+, proton [chloroplast] + 4 Photon [chloroplast] + 2 Plastoquinone-9 [chloroplast] + 0.0101535 prot_G00236 [chloroplast] + 0.00851752 prot_G00247 [chloroplast] + 0.0043989 prot_G00294 [chloroplast] + 0.00585607 prot_G00357 [chloroplast] + 0.00411388 prot_G00602 [chloroplast] + 0.00354605 prot_G00645 [chloroplast] + 0.00334461 prot_G00899 [chloroplast] + 0.00721216 prot_G00996 [chloroplast] + 0.0106338 prot_G01424 [chloroplast] + 0.0170967 prot_G01606 [chloroplast] + 0.0033811 prot_G01673 [chloroplast] + 0.0118793 prot_G01693 [chloroplast] + 0.0266649 prot_G01722 [chloroplast] + 0.0144323 prot_P56761 [chloroplast] + 0.00342562 prot_P56779 [chloroplast] + 0.00150243 prot_P56781 [chloroplast] + 0.0025454 prot_P56782 [chloroplast] + 0.00239724 prot_P56790 [chloroplast] + 0.00163125 prot_P60129 [chloroplast] + 0.00139477 prot_P61839 [chloroplast] + 0.00161446 prot_P62095 [chloroplast] + 0.00152104 prot_P62100 [chloroplast] + 0.00138054 prot_P62109 [chloroplast] + 0.00172321 prot_P62113 [chloroplast] -> O2, oxygen [chloroplast] + 4 H+, proton [thylakoidLumen] + 2 Plastoquinol-9 [chloroplast]. photosystem II (EC 1.10.3.9), encoded by ATSah_0_CG10620 and ATSah_0_CG11090 and ATSah_0_CG11100 and ATSah_0_CG11420 and ATSah_0_1G15510 and ATSah_0_1G42560 and ATSah_0_1G60130 and ATSah_0_1G70900 and ATSah_0_2G15380 and ATSah_0_2G30860 and ATSah_0_3G30240 and ATSah_0_4G29200 and ATSah_0_5G64760 and AtCg00070 and AtCg00080 and AtCg00220 and AtCg00270 and AtCg00300 and AtCg00550 and AtCg00560 and AtCg00570 and AtCg00580 and AtCg00690 and AtCg00700.
- 2 H2O, water [chloroplast] + 4 H+, proton [chloroplast] + 4 Photon [chloroplast] + 2 Plastoquinone-9 [chloroplast] + 0.0101535 prot_G00236 [chloroplast] + 0.00851752 prot_G00247 [chloroplast] + 0.0043989 prot_G00294 [chloroplast] + 0.00585607 prot_G00357 [chloroplast] + 0.00411388 prot_G00602 [chloroplast] + 0.00354605 prot_G00645 [chloroplast] + 0.00334461 prot_G00899 [chloroplast] + 0.00721216 prot_G00996 [chloroplast] + 0.0106338 prot_G01424 [chloroplast] + 0.0118793 prot_G01662 [chloroplast] + 0.0033811 prot_G01673 [chloroplast] + 0.0170967 prot_G01712 [chloroplast] + 0.0266649 prot_G01722 [chloroplast] + 0.0144323 prot_P56761 [chloroplast] + 0.00342562 prot_P56779 [chloroplast] + 0.00150243 prot_P56781 [chloroplast] + 0.0025454 prot_P56782 [chloroplast] + 0.00239724 prot_P56790 [chloroplast] + 0.00163125 prot_P60129 [chloroplast] + 0.00139477 prot_P61839 [chloroplast] + 0.00161446 prot_P62095 [chloroplast] + 0.00152104 prot_P62100 [chloroplast] + 0.00138054 prot_P62109 [chloroplast] + 0.00172321 prot_P62113 [chloroplast] -> O2, oxygen [chloroplast] + 4 H+, proton [thylakoidLumen] + 2 Plastoquinol-9 [chloroplast]. photosystem II (EC 1.10.3.9), encoded by ATSah_0_CG10150 and ATSah_0_CG10620 and ATSah_0_CG10880 and ATSah_0_CG11100 and ATSah_0_1G15510 and ATSah_0_1G42560 and ATSah_0_1G60130 and ATSah_0_1G70900 and ATSah_0_2G15380 and ATSah_0_2G30860 and ATSah_0_3G30240 and ATSah_0_4G29200 and ATSah_0_5G64760 and AtCg00070 and AtCg00080 and AtCg00220 and AtCg00270 and AtCg00300 and AtCg00550 and AtCg00560 and AtCg00570 and AtCg00580 and AtCg00690 and AtCg00700.
- 2 H2O, water [chloroplast] + 4 H+, proton [chloroplast] + 4 Photon [chloroplast] + 2 Plastoquinone-9 [chloroplast] + 0.0101535 prot_G00236 [chloroplast] + 0.00851752 prot_G00247 [chloroplast] + 0.0043989 prot_G00294 [chloroplast] + 0.00585607 prot_G00357 [chloroplast] + 0.00411388 prot_G00602 [chloroplast] + 0.00354605 prot_G00645 [chloroplast] + 0.00334461 prot_G00899 [chloroplast] + 0.00721216 prot_G00996 [chloroplast] + 0.0106338 prot_G01424 [chloroplast] + 0.0170967 prot_G01606 [chloroplast] + 0.0033811 prot_G01673 [chloroplast] + 0.0115563 prot_G01681 [chloroplast] + 0.0266649 prot_G01748 [chloroplast] + 0.0144323 prot_P56761 [chloroplast] + 0.00342562 prot_P56779 [chloroplast] + 0.00150243 prot_P56781 [chloroplast] + 0.0025454 prot_P56782 [chloroplast] + 0.00239724 prot_P56790 [chloroplast] + 0.00163125 prot_P60129 [chloroplast] + 0.00139477 prot_P61839 [chloroplast] + 0.00161446 prot_P62095 [chloroplast] + 0.00152104 prot_P62100 [chloroplast] + 0.00138054 prot_P62109 [chloroplast] + 0.00172321 prot_P62113 [chloroplast] -> O2, oxygen [chloroplast] + 4 H+, proton [thylakoidLumen] + 2 Plastoquinol-9 [chloroplast]. photosystem II (EC 1.10.3.9), encoded by ATSah_0_CG10210 and ATSah_0_CG10340 and ATSah_0_CG11090 and ATSah_0_CG11100 and ATSah_0_1G15510 and ATSah_0_1G42560 and ATSah_0_1G60130 and ATSah_0_1G70900 and ATSah_0_2G15380 and ATSah_0_2G30860 and ATSah_0_3G30240 and ATSah_0_4G29200 and ATSah_0_5G64760 and AtCg00070 and AtCg00080 and AtCg00220 and AtCg00270 and AtCg00300 and AtCg00550 and AtCg00560 and AtCg00570 and AtCg00580 and AtCg00690 and AtCg00700.
- 2 H2O, water [chloroplast] + 4 H+, proton [chloroplast] + 4 Photon [chloroplast] + 2 Plastoquinone-9 [chloroplast] + 0.0101535 prot_G00236 [chloroplast] + 0.00851752 prot_G00247 [chloroplast] + 0.0043989 prot_G00294 [chloroplast] + 0.00585607 prot_G00357 [chloroplast] + 0.00411388 prot_G00602 [chloroplast] + 0.00354605 prot_G00645 [chloroplast] + 0.00334461 prot_G00899 [chloroplast] + 0.00721216 prot_G00996 [chloroplast] + 0.0106338 prot_G01424 [chloroplast] + 0.0033811 prot_G01591 [chloroplast] + 0.0170967 prot_G01637 [chloroplast] + 0.0118793 prot_G01662 [chloroplast] + 0.0266649 prot_G01722 [chloroplast] + 0.0144323 prot_P56761 [chloroplast] + 0.00342562 prot_P56779 [chloroplast] + 0.00150243 prot_P56781 [chloroplast] + 0.0025454 prot_P56782 [chloroplast] + 0.00239724 prot_P56790 [chloroplast] + 0.00163125 prot_P60129 [chloroplast] + 0.00139477 prot_P61839 [chloroplast] + 0.00161446 prot_P62095 [chloroplast] + 0.00152104 prot_P62100 [chloroplast] + 0.00138054 prot_P62109 [chloroplast] + 0.00172321 prot_P62113 [chloroplast] -> O2, oxygen [chloroplast] + 4 H+, proton [thylakoidLumen] + 2 Plastoquinol-9 [chloroplast]. photosystem II (EC 1.10.3.9), encoded by ATSah_0_CG10150 and ATSah_0_CG10620 and ATSah_0_CG10980 and ATSah_0_CG10990 and ATSah_0_1G15510 and ATSah_0_1G42560 and ATSah_0_1G60130 and ATSah_0_1G70900 and ATSah_0_2G15380 and ATSah_0_2G30860 and ATSah_0_3G30240 and ATSah_0_4G29200 and ATSah_0_5G64760 and AtCg00070 and AtCg00080 and AtCg00220 and AtCg00270 and AtCg00300 and AtCg00550 and AtCg00560 and AtCg00570 and AtCg00580 and AtCg00690 and AtCg00700.
- 2 H2O, water [chloroplast] + 4 H+, proton [chloroplast] + 4 Photon [chloroplast] + 2 Plastoquinone-9 [chloroplast] + 0.0101535 prot_G00236 [chloroplast] + 0.00851752 prot_G00247 [chloroplast] + 0.0043989 prot_G00294 [chloroplast] + 0.00585607 prot_G00357 [chloroplast] + 0.00411388 prot_G00602 [chloroplast] + 0.00354605 prot_G00645 [chloroplast] + 0.00334461 prot_G00899 [chloroplast] + 0.00721216 prot_G00996 [chloroplast] + 0.0106338 prot_G01424 [chloroplast] + 0.0033811 prot_G01591 [chloroplast] + 0.0170967 prot_G01606 [chloroplast] + 0.0118793 prot_G01704 [chloroplast] + 0.0266649 prot_G01722 [chloroplast] + 0.0144323 prot_P56761 [chloroplast] + 0.00342562 prot_P56779 [chloroplast] + 0.00150243 prot_P56781 [chloroplast] + 0.0025454 prot_P56782 [chloroplast] + 0.00239724 prot_P56790 [chloroplast] + 0.00163125 prot_P60129 [chloroplast] + 0.00139477 prot_P61839 [chloroplast] + 0.00161446 prot_P62095 [chloroplast] + 0.00152104 prot_P62100 [chloroplast] + 0.00138054 prot_P62109 [chloroplast] + 0.00172321 prot_P62113 [chloroplast] -> O2, oxygen [chloroplast] + 4 H+, proton [thylakoidLumen] + 2 Plastoquinol-9 [chloroplast]. photosystem II (EC 1.10.3.9), encoded by ATSah_0_CG10040 and ATSah_0_CG10620 and ATSah_0_CG10990 and ATSah_0_CG11090 and ATSah_0_1G15510 and ATSah_0_1G42560 and ATSah_0_1G60130 and ATSah_0_1G70900 and ATSah_0_2G15380 and ATSah_0_2G30860 and ATSah_0_3G30240 and ATSah_0_4G29200 and ATSah_0_5G64760 and AtCg00070 and AtCg00080 and AtCg00220 and AtCg00270 and AtCg00300 and AtCg00550 and AtCg00560 and AtCg00570 and AtCg00580 and AtCg00690 and AtCg00700.

Subsystem: Water-water cycle